Bacteroides sp. 3_1_19 (cgj-tang/MAMBO_MCMC_run), a genome-scale metabolic model of Bacteroides sp.: subsystems with one or two reactions
The model file names no subsystems; reactions are grouped by the subsystem or pathway that their identifiers have in BiGG, VMH, KEGG or MetaCyc, so a group may be only a fragment of its pathway.

1. 4-Nitrophenyl phosphate phosphohydrolase, EC 3.1.3.1, 3.1.3.2, 3.1.3.41
   4-nitrophenyl phosphate(2-) + H2O -> H+ + phosphate + 4-Hydroxynitrobenzene, p-Nitrophenol  (cytosol)
   Genes: 0000000.0.peg.1653 or 0000000.0.peg.3763 or (0000000.0.peg.89 and 0000000.0.peg.91)
Subsystem: Aminobenzoate degradation

1. pyruvatethiamin diphosphate acetaldehydetransferase, EC 2.2.1.6
   H+ + pyruvate + Thiamine diphosphate -> CO2 + Hydroxy ethyl Thiamin diphosphate  (cytosol)
   Genes: 469592.4.peg.2214 and 469592.4.peg.2215
Subsystem: Energy Production and Conversion

1. Acetylornithine deacetylase, reversible, EC 3.5.1.14, 3.5.1.16
   N(2)-acetyl-L-ornithine + H2O <-> acetate + Ornithine  (cytosol)
   Genes: 0000000.0.peg.963
Subsystem: UREA CYCLE

1. acetoin dehydrogenase complex, EC 2.3.1.190
   (R)-Acetoin + CoA + NAD+ <-> acetaldehyde + Acetyl-CoA + H+ + NADH  (cytosol)
   Genes: 0000000.0.peg.1493 and 0000000.0.peg.1494 and 0000000.0.peg.1496
2. (R)-3-Hydroxybutanoate:NAD+ oxidoreductase, EC 1.1.1.30
   (R)-3-hydroxybutyrate + NAD+ <-> acetoacetate + H+ + NADH  (cytosol)
   Genes: 0000000.0.peg.4051
Subsystem: Butanoate metabolism

1. adenylyl-selenate kinase, EC 2.7.1.25
   Adenylylselenate + ATP -> 3'-Phosphoadenylylselenate + ADP + H+  (cytosol)
   Genes: 469592.4.peg.1596
Subsystem: Selenoamino acid metabolism

1. 2 aminoethylphosphonate pyruvate transaminase, EC 2.6.1.37
   2-Aminoethylphosphonate + pyruvate -> L-alanine + Phosphonoacetaldehyde  (cytosol)
   Genes: 0000000.0.peg.3973
Subsystem: Phosphonate and phosphinate metabolism

1. Hexosaminidase, EC 3.2.1.52
   N,N-diacetylchitobiose + H2O <-> 2 N-acetyl-D-glucosamine  (cytosol)
   Genes: 0000000.0.peg.1473 or 0000000.0.peg.2927 or 0000000.0.peg.3315 or 0000000.0.peg.3850 or 0000000.0.peg.3888 or 0000000.0.peg.4241 or 0000000.0.peg.818
2. UDP-N-acetylglucosamine 4-epimerase, EC 5.1.3.7
   UDP-N-acetyl-alpha-D-glucosamine(2-) <-> UDP-N-acetyl-D-galactosamine(2-)  (cytosol)
   Genes: 0000000.0.peg.3787 or 0000000.0.peg.3864 or 0000000.0.peg.733
Subsystem: Aminosugars metabolism

1. aldehyde dehydrogenase (formaldehyde, NAD), EC 1.2.1.46
   formaldehyde + H2O + NAD+ -> Formate + 2 H+ + NADH  (cytosol)
2. cytochrome oxidase bd (menaquinol-8: 2 protons), EC 1.10.3.12
   2 H+ [cytosol] + Menaquinol 8 [cytosol] + 0.5 O2 [cytosol] -> H2O [cytosol] + 2 H+ [extracellular] + Menaquinone 8 [cytosol]
   Genes: 0000000.0.peg.119 or (0000000.0.peg.3155 and 0000000.0.peg.3156)
Subsystem: Redox Metabolism

1. N-acetylmuramoyl-L-alanine amidase, EC 3.5.1.28
   N-Acetyl-D-muramoyl-L-alanine + H2O -> N-Acetyl-D-muramoate + L-alanine  (cytosol)
   Genes: 0000000.0.peg.1363 or 0000000.0.peg.2525 or 0000000.0.peg.3573 or 0000000.0.peg.3859 or 0000000.0.peg.500
2. glutamine synthetase (uaagmda), EC 6.3.1.2
   ATP + Ammonium + Undecaprenyl-diphospho-N-acetylmuramoyl-(N-acetylglucosamine)-L-ala-D-glu-meso-2,6-diaminopimeloyl-D-ala-D-ala -> ADP + H+ + phosphate + Undecaprenyl-diphospho-N-acetylmuramoyl-(N-acetylglucosamine)-L-alanyl-D-glutaminyl-meso-2,6-diaminopimeloyl-D-alanyl-D-alanine  (cytosol)
   Genes: 0000000.0.peg.785
Subsystem: Peptidoglycan biosynthesis

1. anthranilate synthase 2, EC 4.1.3.27
   chorismate + Ammonium -> anthranilate + H2O + H+ + pyruvate  (cytosol)
   Genes: 469592.4.peg.1399 and 469592.4.peg.1400
2. phosphoribosylanthranilate isomerase, EC 5.3.1.24
   N-(5-Phospho-D-ribosyl)anthranilate <-> 1-(2-Carboxyphenylamino)-1-deoxy-D-ribulose 5-phosphate  (cytosol)
   Genes: 469592.4.peg.1396
Subsystem: Phenylalanine, tyrosine and tryptophan biosynthesis

1. arabinotriose arabinosidase, EC 3.2.1.55
   Arabinotriose + 2 H2O -> 3 L-arabinose  (extracellular)
   Genes: 0000000.0.peg.2366 or 0000000.0.peg.2556 or 0000000.0.peg.2925
2. a-galactosidase (stachyose), EC 3.2.1.22
   H2O + Stachyose <-> D-Galactose + Raffinose  (cytosol)
   Genes: 0000000.0.peg.3718 or 0000000.0.peg.3926
Subsystem: Plant polysaccharide degradation

1. arginase, EC 3.5.3.1
   L-argininium(1+) + H2O -> Ornithine + Urea  (cytosol)
   Genes: 0000000.0.peg.1145 or 0000000.0.peg.3131 or 0000000.0.peg.381
Subsystem: Urea cycle/amino group metabolism

1. carbamate hydro-lyase, EC 4.2.1.104
   Carbamate + 2 H+ <-> CO2 + Ammonium  (cytosol)
2. carboxylic acid dissociation, EC 4.2.1.1
   CO2 + H2O <-> H+ + Bicarbonate  (cytosol)
   Genes: 0000000.0.peg.1037
Subsystem: Nitrogen metabolism

1. Choline sulfate sulfohydrolase, EC 3.1.6.6
   Choline sulfate + H2O -> Choline + H+ + sulfate  (cytosol)
   Genes: 0000000.0.peg.3194
Subsystem: Alternate Carbon and Nitrogen source, Amines and Polyamines Metabolism

1. dCMP deaminase, EC 3.5.4.12
   dCMP + H2O + H+ <-> dUMP + Ammonium  (cytosol)
   Genes: 0000000.0.peg.3487
2. Uridine kinase (ITP:Uridine), EC 3.2.1.18
   ITP(3-) + Uridine -> H+ + IDP(3-) + UMP  (cytosol)
   Genes: 0000000.0.peg.1015 or 0000000.0.peg.1618
Subsystem: Pyrimidine metabolism

1. dihydroxyacetone kinase, EC 2.7.1.29
   ATP + glycerone -> ADP + Dihydroxyacetone phosphate + H+  (cytosol)
   Genes: 0000000.0.peg.1435 and 0000000.0.peg.1436
Subsystem: Glycerolipid metabolism

1. dihydroneopterin aldolase, EC 4.1.2.25
   Dihydroneopterin -> 2-Amino-4-hydroxy-6-hydroxymethyl-7,8-dihydropteridine + glycolaldehyde  (cytosol)
   Genes: 0000000.0.peg.3845
2. dihydropteroate synthase, EC 2.5.1.15
   2-Amino-4-hydroxy-6-hydroxymethyl-7,8-dihydropteridine + 4-Aminobenzoate -> Dihydropteroate + H2O  (cytosol)
   Genes: 0000000.0.peg.234
Subsystem: Folate biosynthesis

1. GTP cyclohydrolase II, EC 3.5.4.25
   GTP + 3 H2O -> 2,5-Diamino-6-hydroxy-4-(5-phosphoribosylamino)-pyrimidine + Formate + 2 H+ + Diphosphate  (cytosol)
   Genes: 0000000.0.peg.366
2. diaminohydroxyphosphoribosylaminopyrimidine deaminase, EC 3.5.4.26
   2,5-Diamino-6-hydroxy-4-(5-phosphoribosylamino)-pyrimidine + H2O + H+ -> 5-Amino-6-(5-phosphoribosylamino)uracil + Ammonium  (cytosol)
   Genes: 0000000.0.peg.580
Subsystem: Riboflavin metabolism

1. dihydrouracil dehydrogenase (NADP), EC 1.3.1.2
   5,6-dihydrouracil + NADP+ <-> H+ + NADPH + uracil  (cytosol)
   Genes: 0000000.0.peg.3004
2. dihydrothymin dehydrogenase (NADP), EC 1.3.1.2
   5,6-dihydrothymine + NADP+ <-> H+ + NADPH + Thymine  (cytosol)
   Genes: 0000000.0.peg.3004
Subsystem: Pyrimidine catabolism

1. fatty-acid--CoA ligase (tetradecanoate), EC 6.2.1.3
   ATP + CoA + tetradecanoate (n-C14:0) <-> AMP + Diphosphate + Tetradecanoyl-CoA (n-C14:0CoA)  (cytosol)
   Genes: 0000000.0.peg.1425 or 0000000.0.peg.2480 or 0000000.0.peg.3805 or 0000000.0.peg.3889 or 0000000.0.peg.4053 or 0000000.0.peg.4070 or 0000000.0.peg.523
Subsystem: Fatty Acid Degradation

1. glycerol-3-phosphate cytidylyltransferase, EC 2.7.7.39
   CTP + Glycerol 3-phosphate + H+ -> CDPglycerol + Diphosphate  (cytosol)
   Genes: 0000000.0.peg.2782 or 0000000.0.peg.3470
Subsystem: Teichoic acid biosynthesis

1. Raffinose galactohydrolase, EC 3.2.1.22
   H2O + Raffinose -> D-Galactose + Sucrose  (cytosol)
   Genes: 0000000.0.peg.3718 or 0000000.0.peg.3926
2. galactokinase, EC 2.7.1.6
   ATP + D-Galactose -> ADP + (2R,3R,4S,5R,6R)-3,4,5-trihydroxy-6-(hydroxymethyl)oxan-2-yl phosphate + H+  (cytosol)
   Genes: 0000000.0.peg.1284
Subsystem: Galactose metabolism

1. phosphoribosylglycinamide synthetase, EC 6.3.4.13
   ATP + Glycine + 5-Phospho-beta-D-ribosylamine -> ADP + N1-(5-Phospho-D-ribosyl)glycinamide + H+ + phosphate  (cytosol)
   Genes: 469592.4.peg.959
2. phosphoribosylglycinamide formyltransferase, irreversible, EC 2.1.2.2
   10-Formyltetrahydrofolate + N1-(5-Phospho-D-ribosyl)glycinamide -> N2-Formyl-N1-(5-phospho-D-ribosyl)glycinamide + H+ + 5,6,7,8-Tetrahydrofolate  (cytosol)
   Genes: 469592.4.peg.3996 or 469592.4.peg.457
Subsystem: Purine synthesis

1. glycine-cleavage complex, EC 1.4.4.2
   Glycine + H+ + Lipoylprotein -> S-Aminomethyldihydrolipoylprotein + CO2  (cytosol)
   Genes: 0000000.0.peg.3743
Subsystem: Glycine, serine and threonine metabolism

1. glycine cleavage complex, EC 2.1.2.10
   S-Aminomethyldihydrolipoylprotein + 5,6,7,8-Tetrahydrofolate -> Dihydrolipolprotein + 5,10-Methylenetetrahydrofolate + Ammonium  (cytosol)
   Genes: 0000000.0.peg.3593 and 0000000.0.peg.82
Subsystem: One carbon pool by folate

1. hydrolysis of glycylphenylalanine, EC 3.4.11.2, 3.4.13
   Glycylphenylalanine + H2O <-> Glycine + L-phenylalanine  (cytosol)
   Genes: 0000000.0.peg.1010 or 0000000.0.peg.1148 or 0000000.0.peg.1148 or 0000000.0.peg.1736 or 0000000.0.peg.1988 or 0000000.0.peg.2198 or 0000000.0.peg.3268
Subsystem: Alternate Carbon and Nitrogen source, Dipeptide Metabolism

1. Guanosine ribohydrolase, EC 3.2.2.1
   Guanosine + H2O -> Guanine + D-ribose  (cytosol)
   Genes: 0000000.0.peg.1295
2. nucleoside-diphosphate kinase (ATP:IDP), EC 2.7.4.6
   ATP + IDP(3-) <-> ADP + ITP(3-)  (cytosol)
   Genes: 0000000.0.peg.2545
Subsystem: Purine metabolism

1. Histidinol-phosphate aminotransferase (EC 2.6.1.9)
   2-Oxoglutarate + L-Histidinol phosphate <-> L-glutamate(1-) + 3-(Imidazol-4-yl)-2-oxopropyl phosphate  (cytosol)
   Genes: 469592.4.peg.1739
Subsystem: Amino acids and related molecules

1. Hydrogenase (menaquinone8: 2 protons), EC 1.12.99.6
   Hydrogen [cytosol] + 2 H+ [cytosol] + Menaquinone 8 [cytosol] -> 2 H+ [extracellular] + Menaquinol 8 [cytosol]
   Genes: 0000000.0.peg.2504 and 0000000.0.peg.2505
Subsystem: Energy Metabolism

1. inositol 2 dehydrogenase, EC 1.1.1.18
   myo-inositol + NAD+ -> 2-Inosose + H+ + NADH  (cytosol)
   Genes: 0000000.0.peg.2400 or 0000000.0.peg.2431 or (0000000.0.peg.3158 and 0000000.0.peg.3161) or 0000000.0.peg.3362
2. Pyruvate,phosphate dikinase., EC 2.7.9.1
   ATP + phosphate + pyruvate -> AMP + H+ + Phosphoenolpyruvate + Diphosphate  (cytosol)
   Genes: 0000000.0.peg.1803
Subsystem: Central Metabolism

1. potassium proton antiporter
   H+ [extracellular] + potassium [cytosol] <-> H+ [cytosol] + potassium [extracellular]
   Genes: (0000000.0.peg.1579 and 0000000.0.peg.1580) or (0000000.0.peg.3140 and 0000000.0.peg.3141)
Subsystem: Channel-type facilitator

1. L-arogenate:2-oxoglutarate aminotransferase, EC 2.6.1.57
   L-Arogenate + Oxaloacetate <-> L-aspartate(1-) + Prephenate  (cytosol)
   Genes: 469592.4.peg.2820
2. Phenylpyruvate:oxygen oxidoreductase (hydroxylating,decarboxylating), EC 1.13.11.27
   O2 + keto-phenylpyruvate -> 2-Hydroxyphenylacetate + CO2  (cytosol)
   Genes: 0000000.0.peg.4082
Subsystem: Phenylalanine metabolism

1. methylglyoxal synthase, EC 4.2.3.3
   Dihydroxyacetone phosphate -> methylglyoxal + phosphate  (cytosol)
   Genes: 0000000.0.peg.2225 or 0000000.0.peg.380
2. lactoylglutathione lyase, EC 4.4.1.5
   Reduced glutathione + methylglyoxal -> (R)-S-lactoylglutathionate(1-)  (cytosol)
   Genes: 0000000.0.peg.467
Subsystem: Methylglyoxal Metabolism

1. Arogenate dehydrogenase (NAD+), EC 1.3.1.43
   L-Arogenate + NAD+ <-> CO2 + NADH + L-tyrosine  (cytosol)
   Genes: 469592.4.peg.2818
Subsystem: Tyrosine metabolism

1. malic enzyme (NADP), EC 1.1.1.40
   (S)-malate(2-) + NADP+ -> CO2 + NADPH + pyruvate  (cytosol)
   Genes: 0000000.0.peg.1172
Subsystem: Anaplerotic Reactions

1. myo-inositol 3-phosphatase, EC 3.1.3.25
   H2O + 1D-myo-inositol 3-phosphate(2-) -> myo-inositol + phosphate  (cytosol)
   Genes: 0000000.0.peg.3136
2. myo-inositol 4-phosphatase, EC 3.1.3.25
   H2O + 1D-myo-inositol 4-phosphate(2-) -> myo-inositol + phosphate  (cytosol)
   Genes: 0000000.0.peg.3136
Subsystem: Inositol phosphate metabolism

1. Methylmalonyl-CoA mutase, EC 5.4.99.2
   Succinyl-CoA <-> (R)-methylmalonyl-CoA(5-)  (cytosol)
   Genes: 0000000.0.peg.2049 and 0000000.0.peg.2050
Subsystem: Propanoate metabolism

1. NAD kinase (dTTP), EC 2.7.1.23
   dTTP + NAD+ -> dTDP + H+ + NADP+  (cytosol)
   Genes: 0000000.0.peg.2576
Subsystem: Nucleotides and nucleic acids

1. NAPRTase, EC 6.3.4.21
   H+ + Nicotinate + 5-Phospho-alpha-D-ribose 1-diphosphate -> Nicotinate D-ribonucleotide + Diphosphate  (cytosol)
Subsystem: Nicotinate and nicotinamide metabolism

1. nitrate transport via ABC system
   ATP [cytosol] + H2O [cytosol] + Nitrate [extracellular] -> ADP [cytosol] + H+ [cytosol] + Nitrate [cytosol] + phosphate [cytosol]
   Genes: 0000000.0.peg.2829
Subsystem: ATP-driven transport

1. 5-nucleotidase (dTMP), EC 3.1.3.35, 3.1.3.5, 3.1.3.89
   H2O + NMN -> phosphate + N-Ribosylnicotinamide  (cytosol)
   Genes: 0000000.0.peg.2521 or 0000000.0.peg.2755
Subsystem: Vitamin B2 metabolism

1. Cytochrome c nitrite reductase, EC 1.7.2.2
   6 Ferricytochrome c + 2 H2O + Ammonium <-> 6 Ferrocytochrome C + 8 H+ + Nitrite  (cytosol)
   Genes: 0000000.0.peg.1483 or 0000000.0.peg.3946
Subsystem: Nitrate Reduction Pathway

1. Orotidine-5'-phosphate pyrophosphate phosphoribosyltransferase, EC 2.4.2.10
   Orotate + 5-Phospho-alpha-D-ribose 1-diphosphate -> Orotidine 5'-phosphate + Diphosphate  (cytosol)
   Genes: 469592.4.peg.576
2. uridine kinase (dTTP:Uridine), EC 2.7.1.48
   dTTP + Uridine -> dTDP + H+ + UMP  (cytosol)
Subsystem: Pyrimidine synthesis

1. phosphonoacetaldehyde hydrolase, EC 3.11.1.1
   H2O + Phosphonoacetaldehyde -> acetaldehyde + phosphate  (cytosol)
   Genes: 0000000.0.peg.3972
Subsystem: aminophosphonate metabolism

1. pyruvate carboxylase, EC 6.4.1.1
   ATP + Bicarbonate + pyruvate -> ADP + H+ + Oxaloacetate + phosphate  (cytosol)
   Genes: 0000000.0.peg.1466 or 0000000.0.peg.3118
Subsystem: TCA cycle

1. precorrin-8X methylmutase, EC 5.4.1.2
   H+ + Precorrin 8 -> Hydrogenobyrinate  (cytosol)
   Genes: 0000000.0.peg.1841
Subsystem: Cofactor biosynthesis: Vitamin B12

1. pyruvate dehydrogenase (lipoamide), EC 1.2.4.1
   H+ + lipoamide + pyruvate -> S-Acetyldihydrolipoamide + CO2  (cytosol)
2. pyruvate dehydrogenase (dihydrolipoamide) reversible, EC 2.3.1.12
   S-Acetyldihydrolipoamide + CoA <-> Acetyl-CoA + dihydrolipoamide  (cytosol)
   Genes: 0000000.0.peg.1494
Subsystem: Gluconeogenesis

1. Phospholipase A1 (phosphatidylethanolamine, n-C16:0), EC 3.1.1.32
   H2O + phosphatidylethanolamine (dihexadecanoyl, n-C16:0) -> 2-Acyl-sn-glycero-3-phosphoethanolamine (n-C16:0) + H+ + Hexadecanoate (n-C16:0)  (cytosol)
   Genes: 0000000.0.peg.3911
Subsystem: Fatty Acid Metabolism

1. phosphopantothenate-cysteine ligase, EC 3.1.3.4
   D-4'-Phosphopantothenate + ATP + L-cysteine -> N-((R)-4-Phosphopantothenoyl)-L-cysteine + AMP + H+ + Diphosphate  (cytosol)
   Genes: 0000000.0.peg.1504
Subsystem: CoA Biosynthesis

1. 6-pyruvoyltetrahydropterin synthase, EC 4.2.3.12
   7,8-dihydroneopterin 3'-triphosphate(4-) -> 6-pyruvoyl-5,6,7,8-tetrahydropterin + triphosphate(5-)  (cytosol)
   Genes: 0000000.0.peg.2900
Subsystem: Tetrahydrobiopterin

1. raffinose hydrolyzing enzyme, EC 3.2.1.26
   H2O + Raffinose -> D-Fructose + Melibiose  (cytosol)
   Genes: 0000000.0.peg.240
Subsystem: Raffinose Metabolism

1. RE1944, EC 2.3.1.65
   ATP + Lipoate <-> lipoyl-AMP(1-) + Diphosphate  (cytosol)
   Genes: 0000000.0.peg.1495
Subsystem: LIPOATE METABOLISM

1. sulfate adenylyltransferase, EC 2.7.7.4
   ATP + H+ + sulfate -> 5'-adenylyl sulfate(2-) + Diphosphate  (cytosol)
   Genes: 0000000.0.peg.1597 and 0000000.0.peg.1598
Subsystem: Nucleotides

1. superoxide dismutase, EC 1.15.1.1
   2 H+ + 2 superoxide -> Hydrogen peroxide + O2  (cytosol)
   Genes: 0000000.0.peg.2979
2. hydrogen-peroxide:hydrogen-peroxide oxidoreductase EC:1.11.1.6
   2 Hydrogen peroxide -> 2 H2O + O2  (cytosol)
   Genes: 0000000.0.peg.1164
Subsystem: ROS Detoxification

1. teichuronic acid n=45 unlinked GalNAc-GlcA repeated
   45 UDP-N-acetyl-D-galactosamine(2-) + 45 UDP-D-glucuronate <-> 45 H+ + teichuronic acid (GlcA + GalNac, 45 repeating unit) + 45 UDP + 45 UMP  (cytosol)
   Genes: 0000000.0.peg.2851 and 0000000.0.peg.2920
Subsystem: Cell wall

1. hydrogen peroxide reductase (thioredoxin), EC 1.11.1.7
   Hydrogen peroxide + Reduced thioredoxin -> 2 H2O + Oxidized thioredoxin  (cytosol)
   Genes: 0000000.0.peg.1239 or 0000000.0.peg.2326 or 0000000.0.peg.2380 or 0000000.0.peg.357 or 0000000.0.peg.3731
Subsystem: Cofactor and Prosthetic Group Metabolism

1. Thioredoxin reductase (EC 1.8.1.9)
   H+ + NADPH + Oxidized thioredoxin <-> NADP+ + Reduced thioredoxin  (cytosol)
   Genes: 0000000.0.peg.3673
Subsystem: Sulfur metabolism

1. (1S,2R)-1-C-(indol-3-yl)glycerol 3-phosphate, EC 4.2.1.20
   C-(3-Indolyl)-glycerol 3-phosphate <-> Glyceraldehyde 3-phosphate + Indole  (cytosol)
   Genes: 469592.4.peg.1395 and 469592.4.peg.1401
2. Tryptophan synthase (indole), reversible, EC 4.2.1.20
   Indole + L-serine <-> H2O + L-tryptophan  (cytosol)
   Genes: 469592.4.peg.1395 and 469592.4.peg.1401
Subsystem: Tryptophan metabolism

1. URFGTT, EC 2.1.1.-
   2-Octaprenyl-6-methoxy-1,4-benzoquinone + S-Adenosyl-L-methionine -> 2-Octaprenyl-3-methyl-6-methoxy-1,4-benzoquinone + S-Adenosyl-L-homocysteine + H+  (cytosol)
   Genes: 0000000.0.peg.2316 or 0000000.0.peg.772
Subsystem: Ubiquinone Biosynthesis